A KEGG organism pathway
Organism: Vreelandella olivaria (Prokaryotes > Bacteria > other Gammaproteobacteria > Vreelandella) (part 3 of 3)
Derived from the reference map by orthology, which does not show that the pathway is active here.

Further reactions
- Phosphatidylcholine <=> (9Z,12Z,15Z)-Octadecatrienoic acid. Phosphatidylcholine + H2O <=> 1-Acyl-sn-glycero-3-phosphocholine + (9Z,12Z,15Z)-Octadecatrienoic acid (R07859, EC 3.1.1.4). Catalysed by phospholipase A1/A2: HORIV_44690.
- Phosphatidylcholine <=> (9Z,12Z,15Z)-Octadecatrienoic acid. Phosphatidylcholine + H2O <=> 2-Acyl-sn-glycero-3-phosphocholine + (9Z,12Z,15Z)-Octadecatrienoic acid (R07860, EC 3.1.1.32). Catalysed by phospholipase A1/A2: HORIV_44690.
- Phosphatidylethanolamine <=> Phosphatidyl-N-methylethanolamine. S-Adenosyl-L-methionine + Phosphatidylethanolamine <=> S-Adenosyl-L-homocysteine + Phosphatidyl-N-methylethanolamine (R02056, EC 2.1.1.17). Catalysed by phosphatidylethanolamine/phosphatidyl-N-methylethanolamine N-methyltransferase: HORIV_08790.
- Phosphatidyl-N-methylethanolamine <=> Phosphatidyl-N-dimethylethanolamine. S-Adenosyl-L-methionine + Phosphatidyl-N-methylethanolamine <=> S-Adenosyl-L-homocysteine + Phosphatidyl-N-dimethylethanolamine (R03424, EC 2.1.1.71). Catalysed by phosphatidylethanolamine/phosphatidyl-N-methylethanolamine N-methyltransferase: HORIV_08790.
- Phosphatidyl-N-dimethylethanolamine <=> Phosphatidylcholine. S-Adenosyl-L-methionine + Phosphatidyl-N-dimethylethanolamine <=> S-Adenosyl-L-homocysteine + Phosphatidylcholine (R01320, EC 2.1.1.71). Catalysed by phosphatidylethanolamine/phosphatidyl-N-methylethanolamine N-methyltransferase: HORIV_08790.
- ADP <=> ATP. ATP + NDP <=> ADP + Nucleoside triphosphate (R00331, EC 2.7.4.6). Catalysed by nucleoside-diphosphate kinase: ndk (HORIV_09450).
- L-Glutamate 5-semialdehyde <=> L-Glutamyl 5-phosphate. L-Glutamate 5-semialdehyde + Orthophosphate + NADP+ <=> L-Glutamyl 5-phosphate + NADPH + H+ (R03313, EC 1.2.1.41). Catalysed by glutamate-5-semialdehyde dehydrogenase: HORIV_39340.
- N-Acetyl-L-glutamate 5-semialdehyde <=> N-Acetyl-L-glutamate 5-phosphate. N-Acetyl-L-glutamate 5-semialdehyde + Orthophosphate + NADP+ <=> N-Acetyl-L-glutamate 5-phosphate + NADPH + H+ (R03443, EC 1.2.1.38). Catalysed by N-acetyl-gamma-glutamyl-phosphate reductase: argC (HORIV_73520).
- N-Methylputrescine <=> 1-Methylpyrrolinium. N-Methylputrescine + Oxygen + H+ <=> 1-Methylpyrrolinium + Hydrogen peroxide + Ammonia (R04027, EC 1.4.3.21). Catalysed by primary-amine oxidase: tynA.
- S-Adenosylmethioninamine + Putrescine <=> Spermidine. S-Adenosylmethioninamine + Putrescine <=> 5'-Methylthioadenosine + Spermidine (R01920, EC 2.5.1.16). Catalysed by spermidine synthase: HORIV_68640.
- sn-Glycerol 3-phosphate <=> Glycerone phosphate. sn-Glycerol 3-phosphate + NAD+ <=> Glycerone phosphate + NADH + H+ (R00842, EC 1.1.1.94). Catalysed by glycerol-3-phosphate dehydrogenase (NAD(P)+): HORIV_25750.
- sn-Glycerol 3-phosphate <=> Glycerone phosphate. sn-Glycerol 3-phosphate + NADP+ <=> Glycerone phosphate + NADPH + H+ (R00844, EC 1.1.1.94). Catalysed by glycerol-3-phosphate dehydrogenase (NAD(P)+): HORIV_25750.
- D-Ribulose 5-phosphate <=> D-Xylulose 5-phosphate (R01529, EC 5.1.3.1). Catalysed by ribulose-phosphate 3-epimerase: rpe (HORIV_44490).
- 2-Polyprenyl-6-methoxy-1,4-benzoquinone <=> 2-Polyprenyl-3-methyl-6-methoxy-1,4-benzoquinone. 2-Polyprenyl-6-methoxy-1,4-benzoquinone + S-Adenosyl-L-methionine <=> 2-Polyprenyl-3-methyl-6-methoxy-1,4-benzoquinone + S-Adenosyl-L-homocysteine (R08774). Catalysed by demethylmenaquinone methyltransferase / 2-methoxy-6-polyprenyl-1,4-benzoquinol methylase: ubiE.
- 2-Polyprenyl-3-methyl-6-methoxy-1,4-benzoquinone <=> 2-Polyprenyl-3-methyl-5-hydroxy-6-methoxy-1,4-benzoquinone. 2-Polyprenyl-3-methyl-6-methoxy-1,4-benzoquinone + Reduced acceptor + Oxygen <=> 2-Polyprenyl-3-methyl-5-hydroxy-6-methoxy-1,4-benzoquinone + Acceptor + H2O (R08775, EC 1.14.13.-). Catalysed by 3-demethoxyubiquinol 3-hydroxylase: HORIV_10340.
- D-Fructose 6-phosphate <=> D-Fructose 1,6-bisphosphate. ATP + D-Fructose 6-phosphate <=> ADP + D-Fructose 1,6-bisphosphate (R00756, EC 2.7.1.11). Catalysed by ATP-dependent phosphofructokinase / diphosphate-dependent phosphofructokinase: pfp (HORIV_30300).
- D-Fructose 1,6-bisphosphate <=> Glycerone phosphate + D-Glyceraldehyde 3-phosphate (R01068, EC 4.1.2.13). Catalysed by fructose-bisphosphate aldolase, class II: HORIV_05300; fructose-bisphosphate aldolase, class I: fbaB (HORIV_61920).
- D-Glyceraldehyde 3-phosphate <=> Glycerone phosphate (R01015, EC 5.3.1.1). Catalysed by triosephosphate isomerase (TIM): tpiA (HORIV_04710).
- D-Glyceraldehyde 3-phosphate <=> 3-Phospho-D-glyceroyl phosphate. D-Glyceraldehyde 3-phosphate + Orthophosphate + NAD+ <=> 3-Phospho-D-glyceroyl phosphate + NADH + H+ (R01061, EC 1.2.1.12). Catalysed by glyceraldehyde 3-phosphate dehydrogenase (phosphorylating): HORIV_38900, HORIV_41770.
- D-Glyceraldehyde 3-phosphate + D-Fructose 6-phosphate <=> D-Erythrose 4-phosphate + D-Xylulose 5-phosphate. D-Fructose 6-phosphate + D-Glyceraldehyde 3-phosphate <=> D-Erythrose 4-phosphate + D-Xylulose 5-phosphate (R01067, EC 2.2.1.1). Catalysed by transketolase: HORIV_05370, HORIV_05380, HORIV_05390.
- D-Glyceraldehyde 3-phosphate + Sedoheptulose 7-phosphate <=> D-Xylulose 5-phosphate + D-Ribose 5-phosphate. Sedoheptulose 7-phosphate + D-Glyceraldehyde 3-phosphate <=> D-Ribose 5-phosphate + D-Xylulose 5-phosphate (R01641, EC 2.2.1.1). Catalysed by transketolase: HORIV_05370, HORIV_05380, HORIV_05390.
- D-Ribose 5-phosphate <=> 5-Phospho-alpha-D-ribose 1-diphosphate. ATP + D-Ribose 5-phosphate <=> AMP + 5-Phospho-alpha-D-ribose 1-diphosphate (R01049, EC 2.7.6.1). Catalysed by ribose-phosphate pyrophosphokinase: prs (HORIV_48000).
- D-Glyceraldehyde 3-phosphate + Sedoheptulose 7-phosphate <=> D-Erythrose 4-phosphate + D-Fructose 6-phosphate. Sedoheptulose 7-phosphate + D-Glyceraldehyde 3-phosphate <=> D-Erythrose 4-phosphate + D-Fructose 6-phosphate (R08575, EC 2.2.1.2). Catalysed by transaldolase: tal (HORIV_18400).
- D-Fructose 6-phosphate <=> D-Fructose 1,6-bisphosphate. Diphosphate + D-Fructose 6-phosphate <=> Orthophosphate + D-Fructose 1,6-bisphosphate (R00764, EC 2.7.1.90). Catalysed by ATP-dependent phosphofructokinase / diphosphate-dependent phosphofructokinase: pfp.
- 2-Oxoadipate <=> Glutaryl-CoA. 2-Oxoadipate + CoA + NAD+ <=> Glutaryl-CoA + CO2 + NADH + H+ (R01933, EC 1.2.1.-). Catalysed by dihydrolipoyl dehydrogenase: lpdG; 2-oxoglutarate dehydrogenase E2 component (dihydrolipoamide succinyltransferase): HORIV_18760.
- Glutaryl-CoA <=> Crotonoyl-CoA. Glutaryl-CoA + Electron-transferring flavoprotein <=> Crotonoyl-CoA + Reduced electron-transferring flavoprotein + CO2 (R02488, EC 1.3.8.6). Catalysed by glutaryl-CoA dehydrogenase: HORIV_10570.
- Indole <=> L-Tryptophan. L-Serine + Indole <=> L-Tryptophan + H2O (R00674, EC 4.2.1.20). Catalysed by tryptophan synthase alpha chain: HORIV_31770, HORIV_47440; tryptophan synthase beta chain: HORIV_31740.
- S-Adenosyl-L-methionine <=> S-Adenosylmethioninamine. S-Adenosyl-L-methionine + H+ <=> S-Adenosylmethioninamine + CO2 (R00178, EC 4.1.1.50). Catalysed by S-adenosylmethionine decarboxylase: HORIV_51740.
- Urea-1-carboxylate <=> CO2. Urea-1-carboxylate + H2O <=> 2 CO2 + 2 Ammonia (R00005, EC 3.5.1.54). Catalysed by allophanate hydrolase: HORIV_24880.
- L-Arginine <=> Agmatine. L-Arginine <=> Agmatine + CO2 (R00566, EC 4.1.1.19). Catalysed by arginine decarboxylase: HORIV_56820.
- Agmatine <=> Putrescine. Agmatine + H2O <=> Putrescine + Urea (R01157, EC 3.5.3.11). Catalysed by agmatinase: speB (HORIV_65590).
- Agmatine <=> N-Carbamoylputrescine. Agmatine + H2O <=> N-Carbamoylputrescine + Ammonia (R01416, EC 3.5.3.12). Catalysed by agmatine deiminase: aguA (HORIV_63230).
- Prephenate <=> 3-(4-Hydroxyphenyl)pyruvate. Prephenate + NAD+ <=> 3-(4-Hydroxyphenyl)pyruvate + CO2 + NADH + H+ (R01728, EC 1.3.1.12). Catalysed by cyclohexadieny/prephenate dehydrogenase: HORIV_30790.
- Isocitrate <=> 2-Oxoglutarate. Isocitrate + NAD+ <=> 2-Oxoglutarate + CO2 + NADH + H+ (R00709, EC 1.1.1.41). Catalysed by isocitrate dehydrogenase (NAD+): HORIV_52240.
- Isocitrate <=> Oxalosuccinate. Isocitrate + NADP+ <=> Oxalosuccinate + NADPH + H+ (R01899, EC 1.1.1.42). Catalysed by isocitrate dehydrogenase: HORIV_19600.
- Oxalosuccinate <=> 2-Oxoglutarate. Oxalosuccinate <=> 2-Oxoglutarate + CO2 (R00268, EC 1.1.1.42). Catalysed by isocitrate dehydrogenase: HORIV_19600.
- (S)-Malate <=> Fumarate. (S)-Malate <=> Fumarate + H2O (R01082, EC 4.2.1.2). Catalysed by fumarate hydratase, class I: HORIV_37000; fumarate hydratase, class II: fumC1 (HORIV_32160).
- alpha-D-Glucose 6-phosphate <=> beta-D-Glucose 6-phosphate (R02739, EC 5.1.3.15, 5.3.1.9). Catalysed by glucose-6-phosphate 1-epimerase: HORIV_19230; glucose-6-phosphate isomerase: HORIV_24420, HORIV_41930.
- beta-D-Glucose 6-phosphate <=> D-Glucono-1,5-lactone 6-phosphate. beta-D-Glucose 6-phosphate + NADP+ <=> D-Glucono-1,5-lactone 6-phosphate + NADPH + H+ (R02736, EC 1.1.1.363, 1.1.1.49). Catalysed by glucose-6-phosphate 1-dehydrogenase: zwf (HORIV_41280).
- D-Glucono-1,5-lactone 6-phosphate <=> 6-Phospho-D-gluconate. D-Glucono-1,5-lactone 6-phosphate + H2O <=> 6-Phospho-D-gluconate (R02035, EC 3.1.1.31). Catalysed by 6-phosphogluconolactonase: HORIV_41260.
- beta-D-Glucose 6-phosphate <=> D-Glucono-1,5-lactone 6-phosphate. beta-D-Glucose 6-phosphate + NAD+ <=> D-Glucono-1,5-lactone 6-phosphate + NADH + H+ (R10907, EC 1.1.1.363). Catalysed by glucose-6-phosphate 1-dehydrogenase: zwf.
- alpha-D-Glucose 6-phosphate <=> beta-D-Fructose 6-phosphate (R02740, EC 5.3.1.9). Catalysed by glucose-6-phosphate isomerase: HORIV_24420, HORIV_41930.
- alpha-D-Glucose 6-phosphate <=> D-Fructose 6-phosphate (R13199, EC 5.3.1.9). Catalysed by glucose-6-phosphate isomerase: HORIV_24420, HORIV_41930.
- D-Glucono-1,5-lactone <=> D-Gluconic acid. D-Glucono-1,5-lactone + H2O <=> D-Gluconic acid (R01519, EC 3.1.1.17). Catalysed by gluconolactonase: HORIV_46330.
- D-Gluconic acid <=> 6-Phospho-D-gluconate. ATP + D-Gluconic acid <=> ADP + 6-Phospho-D-gluconate (R01737, EC 2.7.1.12). Catalysed by gluconokinase: idnK (HORIV_18090).
- D-Glucose <=> D-Glucono-1,5-lactone. D-Glucose + Ubiquinone <=> D-Glucono-1,5-lactone + Ubiquinol (R06620, EC 1.1.5.2). Catalysed by quinoprotein glucose dehydrogenase: HORIV_24820.
- D-Glucose 6-phosphate <=> D-Fructose 6-phosphate (R00771, EC 5.3.1.9). Catalysed by glucose-6-phosphate isomerase: HORIV_24420, HORIV_41930.
- 1D-myo-Inositol 3-phosphate <=> myo-Inositol. 1D-myo-Inositol 3-phosphate + H2O <=> myo-Inositol + Orthophosphate (R01187, EC 3.1.3.25). Catalysed by myo-inositol-1(or 4)-monophosphatase: HORIV_09530, HORIV_14170, HORIV_31050.
- myo-Inositol <=> 2,4,6/3,5-Pentahydroxycyclohexanone. myo-Inositol + NAD+ <=> 2,4,6/3,5-Pentahydroxycyclohexanone + NADH + H+ (R01183, EC 1.1.1.18). Catalysed by myo-inositol 2-dehydrogenase / D-chiro-inositol 1-dehydrogenase: HORIV_64760, HORIV_69050.
- L-Homoserine <=> O-Succinyl-L-homoserine. Succinyl-CoA + L-Homoserine <=> CoA + O-Succinyl-L-homoserine (R01777, EC 2.3.1.46). Catalysed by homoserine O-acetyltransferase/O-succinyltransferase: HORIV_05070, HORIV_10290.
- O-Succinyl-L-homoserine <=> Succinate + L-Cystathionine. O-Succinyl-L-homoserine + L-Cysteine <=> L-Cystathionine + Succinate (R03260, EC 2.5.1.48). Catalysed by cystathionine gamma-synthase: HORIV_43320.
- Succinate <=> Succinyl-CoA. ATP + Succinate + CoA <=> ADP + Orthophosphate + Succinyl-CoA (R00405, EC 6.2.1.5). Catalysed by succinyl-CoA synthetase alpha subunit: sucD (HORIV_18790); succinyl-CoA synthetase beta subunit: sucC (HORIV_18780).
- Succinate <=> Fumarate. Quinone + Succinate <=> Hydroquinone + Fumarate (R02164, EC 1.3.5.1). Catalysed by succinate dehydrogenase flavoprotein subunit: sdhA (HORIV_18700); succinate dehydrogenase iron-sulfur subunit: sdhB (HORIV_18710); succinate dehydrogenase membrane anchor subunit: sdhD (HORIV_18690); succinate dehydrogenase flavoprotein subunit: frdA (HORIV_62650); succinate dehydrogenase iron-sulfur subunit: HORIV_62640; succinate dehydrogenase subunit C: frdC (HORIV_62630); succinate dehydrogenase subunit D: frdD (HORIV_62620).
- L-Threonine <=> Glycine. L-Threonine <=> Glycine + Acetaldehyde (R00751, EC 4.1.2.48). Catalysed by threonine aldolase: ltaE_1 (HORIV_14930), ltaE_2 (HORIV_46020).
- L-Threonine <=> 2-Oxobutanoate. L-Threonine <=> 2-Oxobutanoate + Ammonia (R00996, EC 4.3.1.19). Catalysed by threonine dehydratase: HORIV_00400, HORIV_61640.
- Penicillin <=> Penicilloic acid. Penicillin + H2O <=> Penicilloic acid (R06363, EC 3.5.2.6). Catalysed by beta-lactamase class A: HORIV_58860.
- Fe-coproporphyrin III <=> Coproporphyrin III. Fe-coproporphyrin III + 2 H+ <=> Coproporphyrin III + Fe2+ (R11329, EC 4.99.1.9). Catalysed by protoporphyrin/coproporphyrin ferrochelatase: HORIV_45630.
- Aminofructose 6-phosphate <=> Iminoerythrose 4-phosphate. Aminofructose 6-phosphate + D-Ribose 5-phosphate <=> Iminoerythrose 4-phosphate + Sedoheptulose 7-phosphate (R06590, EC 2.2.1.1). Catalysed by transketolase: HORIV_05370, HORIV_05380, HORIV_05390.
- Cadaverine <=> 5-Aminopentanal. Cadaverine + H2O + Oxygen <=> 5-Aminopentanal + Ammonia + Hydrogen peroxide (R06740, EC 1.4.3.21). Catalysed by primary-amine oxidase: tynA.
- AMP <=> ADP. ATP + AMP <=> 2 ADP (R00127, EC 2.7.4.3). Catalysed by adenylate kinase: HORIV_55010, HORIV_55020.
- IMP <=> 1-(5'-Phosphoribosyl)-5-formamido-4-imidazolecarboxamide. IMP + H2O <=> 1-(5'-Phosphoribosyl)-5-formamido-4-imidazolecarboxamide (R01127, EC 3.5.4.10). Catalysed by phosphoribosylaminoimidazolecarboxamide formyltransferase / IMP cyclohydrolase: HORIV_30110, HORIV_30120.
- IMP <=> Xanthosine 5'-phosphate. IMP + NAD+ + H2O <=> Xanthosine 5'-phosphate + NADH + H+ (R01130, EC 1.1.1.205). Catalysed by IMP dehydrogenase: HORIV_11790.
- Xanthosine 5'-phosphate <=> Xanthine. Xanthosine 5'-phosphate + Diphosphate <=> Xanthine + 5-Phospho-alpha-D-ribose 1-diphosphate (R02142, EC 2.4.2.22, 2.4.2.8). Catalysed by hypoxanthine phosphoribosyltransferase: HORIV_32530; xanthine phosphoribosyltransferase: gpt (HORIV_32300).
- Xanthosine 5'-phosphate <=> Xanthosine. Xanthosine 5'-phosphate + H2O <=> Xanthosine + Orthophosphate (R02719, EC 3.1.3.5). Catalysed by 5'/3'-nucleotidase: HORIV_51860.
- Xanthosine <=> Xanthine. Xanthosine + Orthophosphate <=> Xanthine + alpha-D-Ribose 1-phosphate (R02297, EC 2.4.2.1). Catalysed by purine-nucleoside phosphorylase: HORIV_16420.
- L-Asparagine <=> L-Aspartate. L-Asparagine + H2O <=> L-Aspartate + Ammonia (R00485, EC 3.5.1.1). Catalysed by L-asparaginase: HORIV_32790, HORIV_52570, HORIV_52580.
- Sulfate <=> Adenylyl sulfate. ATP + Sulfate <=> Diphosphate + Adenylyl sulfate (R00529, EC 2.7.7.4). Catalysed by sulfate adenylyltransferase subunit 1: cysN (HORIV_24300); sulfate adenylyltransferase subunit 2: cysD (HORIV_24290).
- N-Acetylornithine <=> L-Ornithine. N-Acetylornithine + H2O <=> Acetate + L-Ornithine (R00669, EC 3.5.1.16). Catalysed by acetylornithine deacetylase: HORIV_03500, HORIV_69490.
- Ethanol <=> Acetaldehyde. Ethanol + NADP+ <=> Acetaldehyde + NADPH + H+ (R00746, EC 1.1.1.2). Catalysed by alcohol dehydrogenase (NADP+): HORIV_48170.
- Ethanol <=> Acetaldehyde. Ethanol + NAD+ <=> Acetaldehyde + NADH + H+ (R00754, EC 1.1.1.1). Catalysed by S-(hydroxymethyl)glutathione dehydrogenase / alcohol dehydrogenase: HORIV_51260, HORIV_51270; alcohol dehydrogenase, propanol-preferring: adhA (HORIV_53070).
- 5-Phosphoribosylamine <=> 5-Phospho-alpha-D-ribose 1-diphosphate. 5-Phosphoribosylamine + Diphosphate + L-Glutamate <=> L-Glutamine + 5-Phospho-alpha-D-ribose 1-diphosphate + H2O (R01072, EC 2.4.2.14). Catalysed by amidophosphoribosyltransferase: HORIV_31860, HORIV_31870.
- L-Leucine <=> 4-Methyl-2-oxopentanoate. L-Leucine + 2-Oxoglutarate <=> 4-Methyl-2-oxopentanoate + L-Glutamate (R01090, EC 2.6.1.42). Catalysed by branched-chain amino acid aminotransferase: HORIV_07930, HORIV_07940, HORIV_09840.
- Butanoyl-CoA <=> Crotonoyl-CoA. Butanoyl-CoA + NAD+ <=> Crotonoyl-CoA + NADH + H+ (R01171, EC 1.3.1.44). Catalysed by enoyl-[acyl-carrier protein] reductase / trans-2-enoyl-CoA reductase (NAD+): HORIV_49600, HORIV_49610.
- Butanoyl-CoA <=> Crotonoyl-CoA. Butanoyl-CoA + FAD <=> FADH2 + Crotonoyl-CoA (R01175, EC 1.3.8.7). Catalysed by acyl-CoA dehydrogenase: HORIV_22240.
- alpha-D-Glucose <=> beta-D-Glucose (R01602, EC 5.1.3.3). Catalysed by aldose 1-epimerase: HORIV_59240.
- Apo-[acyl-carrier protein] <=> Acyl-carrier protein. CoA + Apo-[acyl-carrier protein] <=> Adenosine 3',5'-bisphosphate + Acyl-carrier protein (R01625, EC 2.7.8.7). Catalysed by holo-[acyl-carrier protein] synthase: acpS (HORIV_28000).
- (S)-3-Hydroxybutanoyl-CoA <=> Acetoacetyl-CoA. (S)-3-Hydroxybutanoyl-CoA + NAD+ <=> Acetoacetyl-CoA + NADH + H+ (R01975, EC 1.1.1.35). Catalysed by 3-hydroxyacyl-CoA dehydrogenase / enoyl-CoA hydratase / 3-hydroxybutyryl-CoA epimerase / enoyl-CoA isomerase: HORIV_42720.
- N-Acetylornithine <=> N-Acetyl-L-glutamate 5-semialdehyde. N-Acetylornithine + 2-Oxoglutarate <=> N-Acetyl-L-glutamate 5-semialdehyde + L-Glutamate (R02283, EC 2.6.1.11). Catalysed by acetylornithine/N-succinyldiaminopimelate aminotransferase: argD (HORIV_49550).
- Bilirubin beta-diglucuronide <=> D-Urobilinogen. Bilirubin beta-diglucuronide + 2 H2O + 3 Reduced acceptor <=> D-Urobilinogen + 2 D-Glucuronate + 3 Acceptor (R04979, EC 3.2.1.31). Catalysed by beta-glucuronidase: HORIV_14870.
- (S)-3-Hydroxybutanoyl-CoA <=> Crotonoyl-CoA. (S)-3-Hydroxybutanoyl-CoA <=> Crotonoyl-CoA + H2O (R03026, EC 4.2.1.150, 4.2.1.17). Catalysed by short-chain-enoyl-CoA hydratase: crt (HORIV_17930), HORIV_54270; 3-hydroxyacyl-CoA dehydrogenase / enoyl-CoA hydratase / 3-hydroxybutyryl-CoA epimerase / enoyl-CoA isomerase: HORIV_42720.
- (S)-2-Methylbutanoyl-CoA <=> 2-Methylbut-2-enoyl-CoA. (S)-2-Methylbutanoyl-CoA + Acceptor <=> 2-Methylbut-2-enoyl-CoA + Reduced acceptor (R03172, EC 1.3.8.7). Catalysed by acyl-CoA dehydrogenase: HORIV_22240.
- 5-Phosphoribosylamine <=> 5'-Phosphoribosylglycinamide. ATP + 5-Phosphoribosylamine + Glycine <=> ADP + Orthophosphate + 5'-Phosphoribosylglycinamide (R04144, EC 6.3.4.13). Catalysed by phosphoribosylamine---glycine ligase: HORIV_45400.
- 5'-Phosphoribosylglycinamide <=> 5'-Phosphoribosyl-N-formylglycinamide. 10-Formyltetrahydrofolate + 5'-Phosphoribosylglycinamide <=> Tetrahydrofolate + 5'-Phosphoribosyl-N-formylglycinamide (R04325, EC 2.1.2.2). Catalysed by phosphoribosylglycinamide formyltransferase 1: HORIV_32080.
- 2-(Formamido)-N1-(5'-phosphoribosyl)acetamidine <=> Aminoimidazole ribotide. ATP + 2-(Formamido)-N1-(5'-phosphoribosyl)acetamidine <=> ADP + Orthophosphate + Aminoimidazole ribotide (R04208, EC 6.3.3.1). Catalysed by phosphoribosylformylglycinamidine cyclo-ligase: purM (HORIV_32090).
- Aminoimidazole ribotide <=> 5-Carboxyamino-1-(5-phospho-D-ribosyl)imidazole. ATP + Aminoimidazole ribotide + HCO3- <=> ADP + Orthophosphate + 5-Carboxyamino-1-(5-phospho-D-ribosyl)imidazole (R07404, EC 6.3.4.18). Catalysed by 5-(carboxyamino)imidazole ribonucleotide synthase: HORIV_46470.
- 5-Carboxyamino-1-(5-phospho-D-ribosyl)imidazole <=> 1-(5-Phospho-D-ribosyl)-5-amino-4-imidazolecarboxylate (R07405, EC 5.4.99.18). Catalysed by 5-(carboxyamino)imidazole ribonucleotide mutase: HORIV_46480.
- 1-(5-Phospho-D-ribosyl)-5-amino-4-imidazolecarboxylate <=> 1-(5'-Phosphoribosyl)-5-amino-4-(N-succinocarboxamide)-imidazole. ATP + 1-(5-Phospho-D-ribosyl)-5-amino-4-imidazolecarboxylate + L-Aspartate <=> ADP + Orthophosphate + 1-(5'-Phosphoribosyl)-5-amino-4-(N-succinocarboxamide)-imidazole (R04591, EC 6.3.2.6). Catalysed by phosphoribosylaminoimidazole-succinocarboxamide synthase: HORIV_55140.
- 1-(5'-Phosphoribosyl)-5-amino-4-(N-succinocarboxamide)-imidazole <=> 1-(5'-Phosphoribosyl)-5-amino-4-imidazolecarboxamide. 1-(5'-Phosphoribosyl)-5-amino-4-(N-succinocarboxamide)-imidazole <=> Fumarate + 1-(5'-Phosphoribosyl)-5-amino-4-imidazolecarboxamide (R04559, EC 4.3.2.2). Catalysed by adenylosuccinate lyase: HORIV_19530.
- 1-(5'-Phosphoribosyl)-5-amino-4-imidazolecarboxamide <=> 1-(5'-Phosphoribosyl)-5-formamido-4-imidazolecarboxamide. 10-Formyltetrahydrofolate + 1-(5'-Phosphoribosyl)-5-amino-4-imidazolecarboxamide <=> Tetrahydrofolate + 1-(5'-Phosphoribosyl)-5-formamido-4-imidazolecarboxamide (R04560, EC 2.1.2.3). Catalysed by phosphoribosylaminoimidazolecarboxamide formyltransferase / IMP cyclohydrolase: HORIV_30110, HORIV_30120.
- (2S,3S)-3-Hydroxy-2-methylbutanoyl-CoA <=> 2-Methylacetoacetyl-CoA. (2S,3S)-3-Hydroxy-2-methylbutanoyl-CoA + NAD+ <=> 2-Methylacetoacetyl-CoA + NADH + H+ (R04203, EC 1.1.1.35). Catalysed by 3-hydroxyacyl-CoA dehydrogenase / enoyl-CoA hydratase / 3-hydroxybutyryl-CoA epimerase / enoyl-CoA isomerase: HORIV_42720.
- (2S,3S)-3-Hydroxy-2-methylbutanoyl-CoA <=> 2-Methylbut-2-enoyl-CoA. (2S,3S)-3-Hydroxy-2-methylbutanoyl-CoA <=> 2-Methylbut-2-enoyl-CoA + H2O (R04204, EC 4.2.1.17). Catalysed by 3-hydroxyacyl-CoA dehydrogenase / enoyl-CoA hydratase / 3-hydroxybutyryl-CoA epimerase / enoyl-CoA isomerase: HORIV_42720.
- 2-Octaprenyl-6-methoxy-1,4-benzoquinone <=> 2-Octaprenyl-3-methyl-6-methoxy-1,4-benzoquinone. 2-Octaprenyl-6-methoxy-1,4-benzoquinone + S-Adenosyl-L-methionine <=> 2-Octaprenyl-3-methyl-6-methoxy-1,4-benzoquinone + S-Adenosyl-L-homocysteine (R04990). Catalysed by demethylmenaquinone methyltransferase / 2-methoxy-6-polyprenyl-1,4-benzoquinol methylase: ubiE.
- Ethanol <=> Acetaldehyde. Ethanol + 2 Ferricytochrome c <=> 2 Ferrocytochrome c + Acetaldehyde + 2 H+ (R05198, EC 1.1.2.8). Catalysed by alcohol dehydrogenase (cytochrome c): exaA (HORIV_65430).
- 2-Octaprenyl-3-methyl-5-hydroxy-6-methoxy-1,4-benzoquinone <=> Ubiquinone-8. 2-Octaprenyl-3-methyl-5-hydroxy-6-methoxy-1,4-benzoquinone + S-Adenosyl-L-methionine <=> Ubiquinone-8 + S-Adenosyl-L-homocysteine (R05614, EC 2.1.1.64). Catalysed by 2-polyprenyl-6-hydroxyphenyl methylase / 3-demethylubiquinone-9 3-methyltransferase: ubiG.
- UDP-glucose <=> D-Glucose 1-phosphate. UTP + D-Glucose 1-phosphate <=> Diphosphate + UDP-glucose (R00289, EC 2.7.7.9). Catalysed by UTP--glucose-1-phosphate uridylyltransferase: HORIV_36650.
- D-Fructose <=> D-Fructose 6-phosphate. ATP + D-Fructose <=> ADP + D-Fructose 6-phosphate (R00760, EC 2.7.1.4). Catalysed by fructokinase: HORIV_41120.
- UDP-glucose <=> Sucrose 6'-phosphate. UDP-glucose + D-Fructose 6-phosphate <=> UDP + Sucrose 6'-phosphate (R00766, EC 2.4.1.14). Catalysed by sucrose-phosphate synthase: HORIV_03730.
- Sucrose 6'-phosphate <=> Sucrose. Sucrose 6'-phosphate + H2O <=> Sucrose + Orthophosphate (R00805, EC 3.1.3.24). Catalysed by sucrose-6-phosphatase: HORIV_03720.
- Sucrose <=> D-Fructose. Sucrose + H2O <=> D-Fructose + D-Glucose (R00801, EC 3.2.1.20). Catalysed by alpha-glucosidase: HORIV_14830, HORIV_41580, HORIV_41590, HORIV_41710.
- (S)-3-Methyl-2-oxopentanoic acid + Enzyme N6-(lipoyl)lysine <=> [Dihydrolipoyllysine-residue (2-methylpropanoyl)transferase] S-(2-methylbutanoyl)dihydrolipoyllysine + CO2 (R04225, EC 1.2.4.4). Catalysed by 2-oxoisovalerate dehydrogenase E1 component subunit alpha: HORIV_33800; 2-oxoisovalerate dehydrogenase E1 component subunit beta: bkdA2 (HORIV_33820).
- Enzyme N6-(dihydrolipoyl)lysine + NAD+ <=> Enzyme N6-(lipoyl)lysine + NADH + H+ (R07618, EC 1.8.1.4). Catalysed by dihydrolipoyl dehydrogenase: lpdG.

Other genes on the map
- HORIV_27200: hypothetical protein [K03621; EC 2.3.1.274]
- HORIV_14640: hypothetical protein [K10531; EC 1.14.13.195, 1.14.13.196]
- HORIV_26820: hypothetical protein [K12251; EC 3.5.1.53]
- HORIV_37870: hypothetical protein [K24843]

This pathway is Biosynthesis of secondary metabolites - Vreelandella olivaria.
KEGG pathway hol01110

Modules complete in this genome
- Tryptophan biosynthesis, chorismate => tryptophan (M00023)
- Riboflavin biosynthesis, plants and bacteria, GTP => riboflavin/FMN/FAD (M00125)
- Histidine biosynthesis, PRPP => histidine (M00026)
- Glyoxylate cycle (M00012)
- Pantothenate biosynthesis, valine/L-aspartate => pantothenate (M00119)
- Threonine biosynthesis, aspartate => homoserine => threonine (M00018)
- Heme biosynthesis, plants and bacteria, glutamate => heme (M00121)
- Leucine biosynthesis, 2-oxoisovalerate => 2-oxoisocaproate (M00432)
- dTDP-L-Rha biosynthesis, Glc-1P => dTDP-L-Rha (M00793)
- Ubiquinone biosynthesis, O2-independent, prokaryotes, chorismate (+ polyprenyl-PP) => ubiquinol (M00989)
